beta-Alanine metabolism in Lactiplantibacillus plantarum WCFS1
Subsystem of LPL_RA3 (Devlin-Moyer/macaw), a genome-scale metabolic model of Lactiplantibacillus plantarum WCFS1. It holds 4 reactions and 5 genes.

- L-Aspartate <=> CO2 + beta-Alanine in the system. L-aspartate 1-carboxy-lyase (beta-alanine-forming) (EC 4.1.1.11, 4.1.1.15), encoded by lp_0579 or lp_3420.
- 2-Oxoglutarate + beta-Alanine <=> L-Glutamate + 3-Oxopropanoate in the system. beta-alanine:2-oxoglutarate aminotransferase (EC 2.6.1.19, 2.6.1.55), encoded by lp_1721.
- ATP + beta-Alanine + (R)-Pantoate <=> Diphosphate + AMP + Pantothenate in the system. (R)-Pantoate:beta-alanine ligase (AMP-forming) (EC 6.3.2.1), encoded by lp_1883.
- H2O + NAD+ + 3-Aminopropanal => NADH + H+ + beta-Alanine in the system. 3-aminopropanal:NAD+ oxidoreductase (EC 1.2.1.3, 1.2.1.5, 1.2.1.19), encoded by lp_0047.